Glycerolipid metabolism in Gemella morbillorum
Subsystem of 29391.22 (emmamglass/Bacterial_Pathogens_GENRE_Database), a genome-scale metabolic model of Gemella morbillorum. It holds 11 reactions and 14 genes.
The model file names no subsystems; reactions are grouped by the subsystem or pathway that their identifiers have in BiGG, VMH, KEGG or MetaCyc, so a group may be only a fragment of its pathway.
Identifiers like orn:DV701_17895 are KEGG genes, often of other species, which seem to stand in for this genome's matching genes.

1. Phosphatidylglycerol:Membrane-Derived-Oligosaccharide-D-Glucose Glycerophosphotransferase (rxn06850_c), EC 2.7.8.20
   Phosphatidylglycerol + Diglucosyl-diacylglycerol <=> Glycerophosphoglycoglycerolipid + 1,2-Diacyl-sn-glycerol  (cytosol)
   Genes: orn:DV701_17895

2. UDPglucose:1,2-diacylglycerol 3-D-glucosyltransferase (rxn06219_c), EC 2.4.1.157, 2.4.1.336
   UDP-glucose + 1,2-Diacyl-sn-glycerol <=> Glcbeta1->3acyl2Gro + UDP  (cytosol)
   Genes: ocy:OSSY52_22400

3. ATP:1,2-diacylglycerol 3-phosphotransferase (rxn06139_c), EC 2.7.1.107
   ATP + 1,2-Diacyl-sn-glycerol <=> ADP + H+ + 1,2-diacyl-sn-glycerol 3-phosphate  (cytosol)
   Genes: apr:Apre_0330 or gha:NCTC10459_00052

4. Acyl-Coa:1-Acyl-Sn-Glycerol-3-Phosphate 2-O-Acyltransferase (rxn06140_c), EC 2.3.1.51
   CoA + 2 H+ + 1,2-diacyl-sn-glycerol 3-phosphate <=> 1-Acyl-sn-glycerol 3-phosphate + Acyl-CoA  (cytosol)
   Genes: gmo:NCTC11323_00827

5. acyl-CoA:sn-glycerol-3-phosphate 1-O-acyltransferase (rxn05901_c), EC 2.3.1.15
   Acyl-CoA + H+ + Glycerol-3-phosphate <=> 1-Acyl-sn-glycerol 3-phosphate + CoA  (cytosol)
   Genes: gmo:NCTC11323_00971 or gmo:NCTC11323_01411 or gmo:NCTC11323_00694

6. Acyl-Coa:1,2-Diacyl-Sn-Glycerol O-Acyltransferase (rxn06145_c), EC 2.3.1.20
   Triglyceride + CoA <=> 1,2-Diacyl-sn-glycerol + Acyl-CoA  (cytosol)
   Genes: gor:KTR9_0290

7. D-Glyceraldehyde:Nad+ Oxidoreductase (rxn32139_c), EC 1.2.1.3
   D-Glyceraldehyde + H2O + NAD => NADH + 2 H+ + Glycerate  (cytosol)
   Genes: gmo:NCTC11323_00755

8. Monoacylglycerol Acylhydrolase (rxn15667_c), EC 3.1.1.23, 3.1.1.79
   Glyceride + H2O <=> Carboxylic acid + H+ + Glycerol  (cytosol)
   Genes: acl:ACL_0543

9. ATP:glycerol 3-phosphotransferase (rxn00615_c), EC 2.7.1.30
   Glycerol + ATP <=> ADP + H+ + Glycerol-3-phosphate  (cytosol)
   Genes: gmo:NCTC11323_01622

10. Sn-Glycerol-3-Phosphate Phosphohydrolase (rxn00610_c), EC 3.1.3.21
   Glycerol-3-phosphate + H2O => Glycerol + Phosphate  (cytosol)
   Genes: vig:BKP57_15180

11. Glycerol:Nad+ 2-Oxidoreductase (rxn00762_c), EC 1.1.1.6
   NAD + Glycerol <=> NADH + H+ + Glycerone  (cytosol)
   Genes: bko:CKF48_05265

Genes: orn:DV701_17895, ocy:OSSY52_22400, gmo:NCTC11323_00971, gmo:NCTC11323_01411, gmo:NCTC11323_00694, gmo:NCTC11323_01622, apr:Apre_0330, gha:NCTC10459_00052, gmo:NCTC11323_00755, bko:CKF48_05265, vig:BKP57_15180, gor:KTR9_0290, acl:ACL_0543, gmo:NCTC11323_00827